Phosphotransferase system (PTS) - Mesorhizobium sp. AaZ16
KEGG pathway meaa02060
Organism: Mesorhizobium sp. AaZ16 (Prokaryotes > Bacteria > Alphaproteobacteria > Mesorhizobium)
Genes are placed on KEGG's reference pathway by orthology. The organism may not use every step.
Class: Environmental Information Processing > Membrane transport

The phosphoenolpyruvate (PEP)-dependent phosphotransferase system (PTS) is a major mechanism used by bacteria for uptake of carbohydrates, particularly hexoses, hexitols, and disaccharides, where the source of energy is from PEP. The PTS consists of two general components, enzyme I (EI) and histidine phosphocarrier protein (HPr), and of membrane-bound sugar specific permeases (enzymes II). Each enzyme II (EII) complex consists of one or two hydrophobic integral membrane domains (domains C and D) and two hydrophilic domains (domains A and B). EII complexes may exist as distinct proteins or as a single multidomain protein. The PTS catalyzes the uptake of carbohydrates and their conversion into their respective phosphoesters during transport. There are four successive phosphoryl transfers in the PTS. Initial autophosphorylation of EI, using PEP as a substrate, is followed by transfer of the phosphoryl group from EI to HPr. EIIA catalyzes the self-phosphoryl transfer from HPr after which the phosphoryl group is transferred to histidine or cysteine residues of EIIB. The sugar is transported through the membrane-bound EIIC and is phosphorylated by the appropriate sugar-specific EIIB.

## Interactions and regulation (reference wiring, genes placed by orthology)
- ptsP activates ACG873_24365 [ptsH] by phosphorylation.
- ACG873_24365 [ptsH] activates ACG873_24360 [manXa] and the complex of ACG873_04850 [srlE] + ACG873_04855 [srlB] + ACG873_04845 [srlA] by phosphorylation.
- ACG873_24360 [manXa] is linked to D-Mannose 6-phosphate (relation type not given).
- The complex of ACG873_04850 [srlE] + ACG873_04855 [srlB] + ACG873_04845 [srlA] is linked to Sorbitol 6-phosphate (relation type not given).
- D-Mannose is linked to ACG873_24360 [manXa] (relation type not given).
- Nitrogen is linked to ptsN/ACG873_10125 [ptsN] (relation type not given).
- D-Sorbitol is linked to the complex of ACG873_04850 [srlE] + ACG873_04855 [srlB] + ACG873_04845 [srlA] (relation type not given).

## Genes
- ptsP (ACG873_04860): (GenBank) phosphoenolpyruvate--protein phosphotransferase [K08483; EC 2.7.3.9]
- ACG873_24365: HPr family phosphocarrier protein [K02784]
- ACG873_24360: PTS sugar transporter subunit IIA [K02793; EC 2.7.1.191]
- ACG873_04855: PTS glucitol/sorbitol transporter subunit IIA [K02781; EC 2.7.1.198]
- ACG873_04850: PTS glucitol/sorbitol transporter subunit IIB [K02782; EC 2.7.1.198]
- ACG873_04845: PTS glucitol/sorbitol transporter subunit IIC [K02783]
- ptsP (ACG873_20315): (GenBank) phosphoenolpyruvate--protein phosphotransferase [K08484; EC 2.7.3.9]
- ACG873_10125: PTS sugar transporter subunit IIA [K02806; EC 2.7.1.-]
- ptsN (ACG873_27195): (GenBank) PTS IIA-like nitrogen regulatory protein PtsN [K02806; EC 2.7.1.-]
